RA7 (SystemsBioinformatics/pub-data): methymycin, neomethymycin and novamethymycin biosynthesis
Organism: Pseudomonas putida KT2440
4 reactions and 1 gene.

1. 10-deoxymethymycin C12-monooxygenase (RXN-15101), EC 1.14.13.185
   10-deoxymethymycin + NADPH + oxygen + H+ → neomethymycin + NADP+ + H2O  (system)
   Genes: PP_1955

2. neomethymycin C10-monooxygenase (RXN-15108), EC 1.14.13.185
   neomethymycin + NADPH + oxygen + H+ → novamethymycin + NADP+ + H2O  (system)
   Genes: PP_1955
   Evidence: PMID 11720530

3. 10-deoxymethymycin C10-monooxygenase (RXN-15100), EC 1.14.13.185
   10-deoxymethymycin + NADPH + oxygen + H+ → methymycin + NADP+ + H2O  (system)
   Genes: PP_1955

4. methymycin C12-monooxygenase (RXN-15109), EC 1.14.13.185
   methymycin + NADPH + oxygen + H+ → novamethymycin + NADP+ + H2O  (system)
   Genes: PP_1955
   Evidence: PMID 11720530